One subsystem of ML_bin_5_pep (JianfengLiu1/Biohydrogen_GEMs_iMeta), a genome-scale metabolic model of an organism or community that the file does not name: 59 reactions and 4 genes.
The model file names no subsystems; reactions are grouped by the subsystem or pathway that their identifiers have in BiGG, VMH, KEGG or MetaCyc, so a group may be only a fragment of its pathway.

reaction | equation | compartment | EC | gene rule | PMID
Aldose reductase (acetol) | Acetol cytosol + H+ + NADH -> (R)-Propane-1,2-diol + NAD+ | cytosol | - | - | -
Cardiolipin synthase (n-C16:0) | 2 Phosphatidylglycerol (dihexadecanoyl, n-C16:0) <-> Cardiolipin (tetrahexadecanoyl, n-C16:0) + Glycerol | cytosol | - | - | -
CLS | CDP-1,2-dihexadecanoylglycerol + Phosphatidylglycerol (dihexadecanoyl, n-C16:0) <-> Cardiolipin (tetrahexadecanoyl, n-C16:0) + CMP + H+ | cytosol | - | - | -
Diacylglycerol kinase (n-C12:0) | 1,2-Diacyl-sn-glycerol (didodecanoyl, n-C12:0) + ATP -> ADP + H+ + 1,2-didodecanoyl-sn-glycerol 3-phosphate | cytosol | - | - | -
CDP-diacylglycerol synthetase (n-C12:0) | CTP + H+ + 1,2-didodecanoyl-sn-glycerol 3-phosphate -> CDP-1,2-didodecanoylglycerol + Diphosphate | cytosol | 2.7.7.41 | ML_bin_5_GM002127 | -
Phosphatidylglycerol synthase (n-C12:0) | CDP-1,2-didodecanoylglycerol + Glycerol 3-phosphate -> CMP + H+ + Phosphatidylglycerophosphate (didodecanoyl, n-C12:0) | cytosol | 2.7.8.5 | ML_bin_5_GM000341 | -
Phosphatidylglycerol phosphate phosphatase (n-C14:0) | H2O + Phosphatidylglycerophosphate (didodecanoyl, n-C12:0) -> Phosphatidylglycerol (didodecanoyl, n-C12:0) + Phosphate | cytosol | 3.1.3.27 | - | -
Diacylglycerol kinase (n-C14:0) | 1,2-Diacyl-sn-glycerol (ditetradecanoyl, n-C14:0) + ATP -> ADP + H+ + 1,2-ditetradecanoyl-sn-glycerol 3-phosphate | cytosol | - | - | -
CDP-diacylglycerol synthetase (n-C14:0) | CTP + H+ + 1,2-ditetradecanoyl-sn-glycerol 3-phosphate -> CDP-1,2-ditetradecanoylglycerol + Diphosphate | cytosol | 2.7.7.41 | ML_bin_5_GM002127 | -
Phosphatidylglycerol synthase (n-C14:0) | CDP-1,2-ditetradecanoylglycerol + Glycerol 3-phosphate -> CMP + H+ + Phosphatidylglycerophosphate (ditetradecanoyl, n-C14:0) | cytosol | - | ML_bin_5_GM000341 | -
Phosphatidylglycerol phosphate phosphatase (n-C14:0) | H2O + Phosphatidylglycerophosphate (ditetradecanoyl, n-C14:0) -> Phosphatidylglycerol (ditetradecanoyl, n-C14:0) + Phosphate | cytosol | - | - | -
Diacylglycerol kinase (n-C14:1) | 1,2-Diacyl-sn-glycerol (ditetradec-7-enoyl, n-C14:1) + ATP -> ADP + H+ + 1,2-ditetradec-7-enoyl-sn-glycerol 3-phosphate | cytosol | - | - | -
CDP-diacylglycerol synthetase (n-C14:1) | CTP + H+ + 1,2-ditetradec-7-enoyl-sn-glycerol 3-phosphate -> CDP-1,2-ditetradec-7-enoylglycerol + Diphosphate | cytosol | 2.7.7.41 | ML_bin_5_GM002127 | -
Phosphatidylglycerol synthase (n-C14:1) | CDP-1,2-ditetradec-7-enoylglycerol + Glycerol 3-phosphate -> CMP + H+ + Phosphatidylglycerophosphate (ditetradec-7-enoyl, n-C14:1) | cytosol | - | - | -
Phosphatidylglycerol phosphate phosphatase (n-C14:1) | H2O + Phosphatidylglycerophosphate (ditetradec-7-enoyl, n-C14:1) -> Phosphatidylglycerol (ditetradec-7-enoyl, n-C14:1) + Phosphate | cytosol | - | - | -
Diacylglycerol kinase (n-C16:0) | 1,2-Diacyl-sn-glycerol (dihexadecanoyl, n-C16:0) + ATP -> ADP + H+ + 1,2-dihexadecanoyl-sn-glycerol 3-phosphate | cytosol | 2.7.1.107 | - | -
CDP-diacylglycerol synthetase (n-C16:0) | CTP + H+ + 1,2-dihexadecanoyl-sn-glycerol 3-phosphate -> CDP-1,2-dihexadecanoylglycerol + Diphosphate | cytosol | 2.7.7.41 | ML_bin_5_GM002127 | -
Phosphatidylglycerol synthase (n-C16:0) | CDP-1,2-dihexadecanoylglycerol + Glycerol 3-phosphate -> CMP + H+ + Phosphatidylglycerophosphate (dihexadecanoyl, n-C16:0) | cytosol | 2.7.8.5 | ML_bin_5_GM000341 | -
Diacylglycerol kinase (n-C16:1) | 1,2-Diacyl-sn-glycerol (dihexadec-9-enoyl, n-C16:1) + ATP -> ADP + H+ + 1,2-dihexadec-9-enoyl-sn-glycerol 3-phosphate | cytosol | - | - | -
CDP-diacylglycerol synthetase (n-C16:1) | CTP + H+ + 1,2-dihexadec-9-enoyl-sn-glycerol 3-phosphate -> CDP-1,2-dihexadec-9-enoylglycerol + Diphosphate | cytosol | 2.7.7.41 | ML_bin_5_GM002127 | -
Phosphatidylglycerol synthase (n-C16:1) | CDP-1,2-dihexadec-9-enoylglycerol + Glycerol 3-phosphate -> CMP + H+ + Phosphatidylglycerophosphate (dihexadec-9-enoyl, n-C16:1) | cytosol | 2.7.8.5 | ML_bin_5_GM000341 | -
Phosphatidylglycerol phosphate phosphatase (n-C16:1) | H2O + Phosphatidylglycerophosphate (dihexadec-9-enoyl, n-C16:1) -> Phosphatidylglycerol (dihexadec-9-enoyl, n-C16:1) + Phosphate | cytosol | 3.1.3.27 | - | -
Diacylglycerol kinase (n-C18:0) | 1,2-Diacyl-sn-glycerol (dioctadecanoyl, n-C18:0) + ATP -> ADP + H+ + 1,2-dioctadecanoyl-sn-glycerol 3-phosphate | cytosol | - | - | -
CDP-diacylglycerol synthetase (n-C18:0) | CTP + H+ + 1,2-dioctadecanoyl-sn-glycerol 3-phosphate -> CDP-1,2-dioctadecanoylglycerol + Diphosphate | cytosol | 2.7.7.41 | ML_bin_5_GM002127 | -
Phosphatidylglycerol synthase (n-C18:0) | CDP-1,2-dioctadecanoylglycerol + Glycerol 3-phosphate -> CMP + H+ + Phosphatidylglycerophosphate (dioctadecanoyl, n-C18:0) | cytosol | 2.7.8.5 | ML_bin_5_GM000341 | -
Phosphatidylglycerol phosphate phosphatase (n-C18:0) | H2O + Phosphatidylglycerophosphate (dioctadecanoyl, n-C18:0) -> Phosphatidylglycerol (dioctadecanoyl, n-C18:0) + Phosphate | cytosol | 3.1.3.27 | - | -
Diacylglycerol kinase (n-C18:1) | 1,2-Diacyl-sn-glycerol (dioctadec-11-enoyl, n-C18:1) + ATP -> ADP + H+ + 1,2-dioctadec-11-enoyl-sn-glycerol 3-phosphate | cytosol | - | - | -
CDP-diacylglycerol synthetase (n-C18:1) | CTP + H+ + 1,2-dioctadec-11-enoyl-sn-glycerol 3-phosphate -> CDP-1,2-dioctadec-11-enoylglycerol + Diphosphate | cytosol | 2.7.7.41 | ML_bin_5_GM002127 | -
Phosphatidylglycerol synthase (n-C18:1) | CDP-1,2-dioctadec-11-enoylglycerol + Glycerol 3-phosphate -> CMP + H+ + Phosphatidylglycerophosphate (dioctadec-11-enoyl, n-C18:1) | cytosol | 2.7.8.5 | ML_bin_5_GM000341 | -
Phosphatidylglycerol phosphate phosphatase (n-C18:1) | H2O + Phosphatidylglycerophosphate (dioctadec-11-enoyl, n-C18:1) -> Phosphatidylglycerol (dioctadec-11-enoyl, n-C18:1) + Phosphate | cytosol | 3.1.3.27 | - | -
Glycerol 3 phosphate dehydrogenase  NAD | Dihydroxyacetone phosphate + H+ + NADH <-> Glycerol 3-phosphate + NAD+ | cytosol | 1.1.1.8, 1.1.1.94 | ML_bin_5_GM001769 | -
Phosphatidylglycerol phosphate phosphatase (periplasm, n-C14:0) | H2O + Phosphatidylglycerophosphate (didodecanoyl, n-C12:0) -> Phosphatidylglycerol (didodecanoyl, n-C12:0) + Phosphate | periplasm | 3.1.3.27 | - | -
Cardiolipin synthase (periplasmic, n-C12:0) | 2 Phosphatidylglycerol (didodecanoyl, n-C12:0) <-> Cardiolipin (tetradodecanoyl, n-C12:0) + Glycerol | periplasm | - | ML_bin_5_GM001862 | -
Cardiolipin hydrolase (periplasm, n-C12:0) | Cardiolipin (tetradodecanoyl, n-C12:0) + H2O -> H+ + 1,2-didodecanoyl-sn-glycerol 3-phosphate + Phosphatidylglycerol (didodecanoyl, n-C12:0) | periplasm | - | - | -
Phosphatidate phosphatase (periplasmic, n-C12:0) | H2O + 1,2-didodecanoyl-sn-glycerol 3-phosphate -> 1,2-Diacyl-sn-glycerol (didodecanoyl, n-C12:0) + Phosphate | periplasm | - | - | -
Cardiolipin synthase (periplasmic, n-C14:0) | 2 Phosphatidylglycerol (ditetradecanoyl, n-C14:0) <-> Cardiolipin (tetratetradecanoyl, n-C14:0) + Glycerol | periplasm | - | ML_bin_5_GM001862 | -
Cardiolipin hydrolase (periplasm, n-C14:0) | Cardiolipin (tetratetradecanoyl, n-C14:0) + H2O -> H+ + 1,2-ditetradecanoyl-sn-glycerol 3-phosphate + Phosphatidylglycerol (ditetradecanoyl, n-C14:0) | periplasm | - | - | -
Phosphatidate phosphatase (periplasmic, n-C14:0) | H2O + 1,2-ditetradecanoyl-sn-glycerol 3-phosphate -> 1,2-Diacyl-sn-glycerol (ditetradecanoyl, n-C14:0) + Phosphate | periplasm | - | - | -
Cardiolipin synthase (periplasmic, n-C14:1) | 2 Phosphatidylglycerol (ditetradec-7-enoyl, n-C14:1) <-> Cardiolipin (tetratetradec-7-enoyl, n-C14:1) + Glycerol | periplasm | - | ML_bin_5_GM001862 | -
Cardiolipin hydrolase (periplasm, n-C14:1) | Cardiolipin (tetratetradec-7-enoyl, n-C14:1) + H2O -> H+ + 1,2-ditetradec-7-enoyl-sn-glycerol 3-phosphate + Phosphatidylglycerol (ditetradec-7-enoyl, n-C14:1) | periplasm | - | - | -
Phosphatidate phosphatase (periplasmic, n-C14:1) | H2O + 1,2-ditetradec-7-enoyl-sn-glycerol 3-phosphate -> 1,2-Diacyl-sn-glycerol (ditetradec-7-enoyl, n-C14:1) + Phosphate | periplasm | - | - | -
Cardiolipin synthase (periplasmic, n-C16:0) | 2 Phosphatidylglycerol (dihexadecanoyl, n-C16:0) <-> Cardiolipin (tetrahexadecanoyl, n-C16:0) + Glycerol | periplasm | - | ML_bin_5_GM001862 | -
Cardiolipin hydrolase (periplasm, n-C16:0) | Cardiolipin (tetrahexadecanoyl, n-C16:0) + H2O -> H+ + 1,2-dihexadecanoyl-sn-glycerol 3-phosphate + Phosphatidylglycerol (dihexadecanoyl, n-C16:0) | periplasm | - | - | -
Phosphatidate phosphatase (periplasmic, n-C16:0) | H2O + 1,2-dihexadecanoyl-sn-glycerol 3-phosphate -> 1,2-Diacyl-sn-glycerol (dihexadecanoyl, n-C16:0) + Phosphate | periplasm | 3.1.3.4 | - | -
Cardiolipin synthase (periplasmic, n-C16:1) | 2 Phosphatidylglycerol (dihexadec-9-enoyl, n-C16:1) <-> Cardiolipin (tetrahexadec-9-enoyl, n-C16:1) + Glycerol | periplasm | - | ML_bin_5_GM001862 | -
Cardiolipin hydrolase (periplasm, n-C16:1) | Cardiolipin (tetrahexadec-9-enoyl, n-C16:1) + H2O -> H+ + 1,2-dihexadec-9-enoyl-sn-glycerol 3-phosphate + Phosphatidylglycerol (dihexadec-9-enoyl, n-C16:1) | periplasm | - | - | -
Phosphatidate phosphatase (periplasmic, n-C16:1) | H2O + 1,2-dihexadec-9-enoyl-sn-glycerol 3-phosphate -> 1,2-Diacyl-sn-glycerol (dihexadec-9-enoyl, n-C16:1) + Phosphate | periplasm | - | - | -
Cardiolipin synthase (periplasmic, n-C18:0) | 2 Phosphatidylglycerol (dioctadecanoyl, n-C18:0) <-> Cardiolipin (tetraoctadecanoyl, n-C18:0) + Glycerol | periplasm | - | ML_bin_5_GM001862 | -
Cardiolipin hydrolase (periplasm, n-C18:0) | Cardiolipin (tetraoctadecanoyl, n-C18:0) + H2O -> H+ + 1,2-dioctadecanoyl-sn-glycerol 3-phosphate + Phosphatidylglycerol (dioctadecanoyl, n-C18:0) | periplasm | - | - | -
Phosphatidate phosphatase (periplasmic, n-C18:0) | H2O + 1,2-dioctadecanoyl-sn-glycerol 3-phosphate -> 1,2-Diacyl-sn-glycerol (dioctadecanoyl, n-C18:0) + Phosphate | periplasm | - | - | -
Cardiolipin synthase (periplasmic, n-C18:1) | 2 Phosphatidylglycerol (dioctadec-11-enoyl, n-C18:1) <-> Cardiolipin (tetraoctadec-11-enoyl, n-C18:1) + Glycerol | periplasm | - | ML_bin_5_GM001862 | -
Cardiolipin hydrolase (periplasm, n-C18:1) | Cardiolipin (tetraoctadec-11-enoyl, n-C18:1) + H2O -> H+ + 1,2-dioctadec-11-enoyl-sn-glycerol 3-phosphate + Phosphatidylglycerol (dioctadec-11-enoyl, n-C18:1) | periplasm | - | - | -
Phosphatidate phosphatase (periplasmic, n-C18:1) | H2O + 1,2-dioctadec-11-enoyl-sn-glycerol 3-phosphate -> 1,2-Diacyl-sn-glycerol (dioctadec-11-enoyl, n-C18:1) + Phosphate | periplasm | - | - | -
Phosphatidylglycerol phosphate phosphatase (periplasm, n-C14:0) | H2O + Phosphatidylglycerophosphate (ditetradecanoyl, n-C14:0) -> Phosphatidylglycerol (ditetradecanoyl, n-C14:0) + Phosphate | periplasm | - | - | -
Phosphatidylglycerol phosphate phosphatase (periplasm, n-C14:1) | H2O + Phosphatidylglycerophosphate (ditetradec-7-enoyl, n-C14:1) -> Phosphatidylglycerol (ditetradec-7-enoyl, n-C14:1) + Phosphate | periplasm | - | - | -
Phosphatidylglycerol phosphate phosphatase (periplasm, n-C16:0) | H2O + Phosphatidylglycerophosphate (dihexadecanoyl, n-C16:0) -> Phosphatidylglycerol (dihexadecanoyl, n-C16:0) + Phosphate | periplasm | 3.1.3.27 | - | -
Phosphatidylglycerol phosphate phosphatase (periplasm, n-C16:1) | H2O + Phosphatidylglycerophosphate (dihexadec-9-enoyl, n-C16:1) -> Phosphatidylglycerol (dihexadec-9-enoyl, n-C16:1) + Phosphate | periplasm | 3.1.3.27 | - | -
Phosphatidylglycerol phosphate phosphatase (periplasm, n-C18:0) | H2O + Phosphatidylglycerophosphate (dioctadecanoyl, n-C18:0) -> Phosphatidylglycerol (dioctadecanoyl, n-C18:0) + Phosphate | periplasm | 3.1.3.27 | - | -
Phosphatidylglycerol phosphate phosphatase (periplasm, n-C18:1) | H2O + Phosphatidylglycerophosphate (dioctadec-11-enoyl, n-C18:1) -> Phosphatidylglycerol (dioctadec-11-enoyl, n-C18:1) + Phosphate | periplasm | 3.1.3.27 | - | -

Subsystem: Glycerophospholipid metabolism